AGORA2 Bradyrhizobium yuanmingense CCBAU 35157: Fatty acid oxidation
Organism: Bradyrhizobium yuanmingense CCBAU 35157
9 reactions and 19 genes.

1. acetyl-CoA C-acyltransferase (butanoyl-CoA) (r), EC 2.3.1.16
   Acetyl-CoA + Butanoyl-CoA ⇌ 3-Oxohexanoyl-CoA + Coenzyme A  (cytosol)
   Genes: (IC46_RS00240 or IC46_RS07530 or IC46_RS31240 or IC46_RS19080 or IC46_RS01065 or IC46_RS07615 or IC46_RS22185 or IC46_RS27190) or (IC46_RS22185 or IC46_RS27190 or IC46_RS00240 or IC46_RS31240 or IC46_RS07530 or IC46_RS19080 or IC46_RS25510 or IC46_RS30240 or IC46_RS01065 or IC46_RS33645)

2. acetyl-CoA C-acyltransferase (hexanoyl-CoA) (r), EC 2.3.1.16
   Acetyl-CoA + Hexanoyl-CoA (n-C6:0CoA) ⇌ 3-Oxooctanoyl-CoA + Coenzyme A  (cytosol)
   Genes: IC46_RS22185 or IC46_RS27190 or IC46_RS00240 or IC46_RS19080 or IC46_RS31240 or IC46_RS07530 or IC46_RS01065 or IC46_RS07615

3. acetyl-CoA C-acyltransferase (octanoyl-CoA) (r), EC 2.3.1.16
   Acetyl-CoA + Octanoyl-CoA (n-C8:0CoA) ⇌ 3-Oxodecanoyl-CoA + Coenzyme A  (cytosol)
   Genes: IC46_RS07615 or IC46_RS01065 or IC46_RS19080 or IC46_RS07530 or IC46_RS31240 or IC46_RS00240 or IC46_RS27190 or IC46_RS22185

4. acetyl-CoA C-acyltransferase (decanoyl-CoA) (r), EC 2.3.1.16
   Acetyl-CoA + Decanoyl-CoA (n-C10:0CoA) ⇌ 3-Oxododecanoyl-CoA + Coenzyme A  (cytosol)
   Genes: IC46_RS07615 or IC46_RS01065 or IC46_RS19080 or IC46_RS31240 or IC46_RS07530 or IC46_RS00240 or IC46_RS27190 or IC46_RS22185

5. acetyl-CoA C-acyltransferase (dodecanoyl-CoA) (r), EC 2.3.1.16
   Acetyl-CoA + Dodecanoyl-CoA (n-C12:0CoA) ⇌ 3-Oxotetradecanoyl-CoA + Coenzyme A  (cytosol)
   Genes: IC46_RS01065 or IC46_RS07615 or IC46_RS00240 or IC46_RS07530 or IC46_RS19080 or IC46_RS31240 or IC46_RS27190 or IC46_RS22185

6. acetyl-CoA C-acyltransferase (tetradecanoyl-CoA) (r), EC 2.3.1.16
   Acetyl-CoA + Tetradecanoyl-CoA (n-C14:0CoA) ⇌ 3-oxopalmitoyl-CoA(4-) + Coenzyme A  (cytosol)
   Genes: IC46_RS22185 or IC46_RS27190 or IC46_RS00240 or IC46_RS31240 or IC46_RS07530 or IC46_RS19080 or IC46_RS01065 or IC46_RS07615

7. Acetyl Coenzyme A Carboxylase, EC 6.4.1.2
   Acetyl-CoA + ATP + Bicarbonate → ADP + proton + Malonyl-CoA + hydrogenphosphate  (cytosol)
   Genes: (IC46_RS30490 or IC46_RS20340) or (IC46_RS07565 or IC46_RS30490 or IC46_RS20340)

8. Malonyl Coenzyme A-Acp Transacylase, EC 2.3.1.85
   acyl carrier protein + Malonyl-CoA ⇌ Coenzyme A + Malonyl-[acyl-carrier protein]  (cytosol)
   Genes: IC46_RS06930

9. Acetyl Coenzyme A Acp Transacylase, EC 2.3.1.38
   acyl carrier protein + Acetyl-CoA ⇌ Acetyl-ACP + Coenzyme A  (cytosol)
   Genes: IC46_RS24125 and (IC46_RS06915 or IC46_RS16335 or IC46_RS08060)